One subsystem of AGORA2 Enterococcus faecium A17 Sv1, a genome-scale metabolic model of Enterococcus faecium A17 Sv1, version 2.01: 4 reactions and 4 genes.

1. Dimethylallyltranstransferase, EC 2.5.1.1
   Dimethylallyl diphosphate + Isopentenyl diphosphate => Geranyl diphosphate + Diphosphate  (cytosol)
   Genes: unknown genes and SI3_RS06915

2. Geranyltranstransferase, EC 2.5.1.10
   Geranyl diphosphate + Isopentenyl diphosphate => Farnesyl diphosphate + Diphosphate  (cytosol)
   Genes: unknown genes and SI3_RS06915

3. Farnesyltranstransferase, EC 2.5.1.29
   Farnesyl diphosphate + Isopentenyl diphosphate => 2-trans,6-trans,10-trans-geranylgeranyl diphosphate(3-) + Diphosphate  (cytosol)
   Genes: SI3_RS05395 or SI3_RS05390

4. Farnesyltranstransferase (Trans, Trans, Cis-Geranylgeranyl Diphosphate-Generating), EC 2.5.1.-
   Farnesyl diphosphate + Isopentenyl diphosphate => Diphosphate + trans,trans,cis-Geranylgeranyl diphosphate  (cytosol)
   Genes: SI3_RS09395

Genes: SI3_RS06915, SI3_RS05395, SI3_RS05390, SI3_RS09395

Subsystem: Cholesterol metabolism